Cell wall biosynthesis in Cutibacterium acnes HL038PA1
Subsystem of AGORA2 Cutibacterium acnes HL038PA1, a genome-scale metabolic model of Cutibacterium acnes HL038PA1, version 2.01. It holds 51 reactions and 26 genes.

1. R07384
   CMP + 2 proton + Plasmenylethanolamine <-> 1-Alkenyl-2-acylglycerol + CDP-ethanolamine(1-)  (cytosol)
   Genes: WP_002520392.1 or HMPREF9583_RS05125

2. CDP-glycerol polyglycerophosphate glycerophosphotransferase
   N-Acetyl-beta-D-mannosaminyl-1,4-N-acetyl-D- glucosaminyldiphosphoundecaprenol + 45 CDPglycerol <-> 45 CMP + 45 proton + Prenol-45n teichoic acid  (cytosol)

3. D-alanine-polyphosphoribitol ligase
   45 D-alanine + 45 ATP + Prenol-45n teichoic acid -> 45 AMP + 45 Water + 45 Diphosphate + Prenol-45n teichoic acid-alanine substituted  (cytosol)

4. Teichoic acid D-alanine substituted export
   Peptidoglycan polymer (n-1 subunits) + Prenol-45n teichoic acid-alanine substituted <-> glycerol teichoic acid (n=45), linked, D-ala substituted + Undecaprenyl phosphate  (cytosol)

5. UDP-N-acetylglucosamine:undecaprenylphosphate N-acetylglucosamine -1-phosphate transferase, EC 2.7.8.33
   UDP-N-acetyl-alpha-D-glucosamine(2-) + Undecaprenyl phosphate -> UMP + Undecaprenyl diphospho N-acetyl-glucosamine  (cytosol)
   Genes: HMPREF9583_RS02770

6. Minor teichoic acid synthesis (n=30)
   Water + 30 UDP-N-acetyl-D-galactosamine(2-) + 30 UDPglucose <-> minor teichoic acid (acetylgalactosamine glucose phosphate, n=30) + 30 UDP + 30 UMP  (cytosol)

7. phospho-N-acetylmuramoyl-pentapeptide-transferase (gamma-glutamate), EC 2.7.8.13
   UDP-N-acetylmuramoyl-L-alanyl-gamma-D-glutamyl-L-lysyl-D-alanyl-D-alanine + Undecaprenyl phosphate -> Undecaprenyl-diphospho-N-acetylmuramoyl-L-alanyl-gamma-D-glutamyl-L-lysyl-D-alanyl-D-alanine + UMP  (cytosol)
   Genes: HMPREF9583_RS05125 or WP_002520392.1

8. UDP-N-acetylglucosamine-N-acetylmuramyl-(pentapeptide)pyrophosphoryl-undecaprenol N-acetylglucosamine transferase, EC 2.4.1.227
   Undecaprenyl-diphospho-N-acetylmuramoyl-L-alanyl-gamma-D-glutamyl-L-lysyl-D-alanyl-D-alanine + UDP-N-acetyl-alpha-D-glucosamine(2-) -> proton + Undecaprenyl-diphospho-N-acetylmuramoyl-(N-acetylglucosamine)-L-alanyl-gamma-D-glutamyl-L-lysyl-D-alanyl-D-alanine + UDP  (cytosol)
   Genes: (HMPREF9583_RS05110 or WP_002520393.1) or WP_002520505.1

9. glutamine synthetase (uaaGgla), EC 6.3.1.2
   ATP + Ammonium + Undecaprenyl-diphospho-N-acetylmuramoyl-(N-acetylglucosamine)-L-alanyl-gamma-D-glutamyl-L-lysyl-D-alanyl-D-alanine -> ADP + proton + hydrogenphosphate + Undecaprenyl-diphospho-N-acetylmuramoyl-(N-acetylglucosamine)-L-alanyl-D-isoglutaminyl-L-lysyl-D-alanyl-D-alanine  (cytosol)
   Genes: HMPREF9583_RS05575 or HMPREF9583_RS05540

10. phospho-N-acetylmuramoyl-pentapeptide-transferase (meso-2,6-diaminopimelate), EC 2.7.8.13
   Undecaprenyl phosphate + UDP-N-acetylmuramoyl-L-alanyl-D-glutamyl-meso-2,6-diaminopimeloyl-D-alanyl-D-alanine -> Undecaprenyl-diphospho-N-acetylmuramoyl-L-alanyl-D-glutamyl-meso-2,6-diaminopimeloyl-D-alanyl-D-alanine + UMP  (cytosol)
   Genes: WP_002520392.1 or HMPREF9583_RS05125

11. UDP-N-acetylglucosamine-N-acetylmuramyl-(pentapeptide)pyrophosphoryl-undecaprenol N-acetylglucosamine transferase, EC 2.4.1.227
   UDP-N-acetyl-alpha-D-glucosamine(2-) + Undecaprenyl-diphospho-N-acetylmuramoyl-L-alanyl-D-glutamyl-meso-2,6-diaminopimeloyl-D-alanyl-D-alanine -> proton + Undecaprenyl-diphospho-N-acetylmuramoyl-(N-acetylglucosamine)-L-ala-D-glu-meso-2,6-diaminopimeloyl-D-ala-D-ala + UDP  (cytosol)
   Genes: (HMPREF9583_RS05110 or WP_002520393.1) or WP_002520505.1

12. glutamine synthetase (uaagmda), EC 6.3.1.2
   ATP + Ammonium + Undecaprenyl-diphospho-N-acetylmuramoyl-(N-acetylglucosamine)-L-ala-D-glu-meso-2,6-diaminopimeloyl-D-ala-D-ala -> ADP + proton + hydrogenphosphate + Undecaprenyl-diphospho-N-acetylmuramoyl-(N-acetylglucosamine)-L-alanyl-D-glutaminyl-meso-2,6-diaminopimeloyl-D-alanyl-D-alanine  (cytosol)
   Genes: HMPREF9583_RS05540 or HMPREF9583_RS05575

13. Peptidoglycan subunit synthesis
   Peptidoglycan polymer (n-1 subunits) + proton + Undecaprenyl-diphospho-N-acetylmuramoyl-(N-acetylglucosamine)-L-ala-D-glu-meso-2,6-diaminopimeloyl-D-ala-D-ala -> Peptidoglycan polymer (n subunits) + Carbon dioxide + Undecaprenyl diphosphate  (cytosol)
   Genes: HMPREF9583_RS01815 or HMPREF9583_RS08555

14. undecaprenyl-diphosphatase, EC 3.6.1.27
   Water + Undecaprenyl diphosphate -> proton + hydrogenphosphate + Undecaprenyl phosphate  (cytosol)
   Genes: HMPREF9583_RS07305 or WP_002516473.1

15. Teichoic acid glucose substituted export
   Peptidoglycan polymer (n-1 subunits) + Prenol-45n teichoic acid-glucose substituted <-> glycerol teichoic acid (n=45), linked, glucose substituted + Undecaprenyl phosphate  (cytosol)

16. Teichoic acid unsubstituted export
   Peptidoglycan polymer (n-1 subunits) + Prenol-45n teichoic acid <-> glycerol teichoic acid (n=45), linked, unsubstituted + Undecaprenyl phosphate  (cytosol)

17. Polyglycerol-phosphate alpha-glucosyltransferase
   Prenol-45n teichoic acid + 45 UDPglucose <-> 45 proton + Prenol-45n teichoic acid-glucose substituted + 45 UDP  (cytosol)

18. Ethanolamine ammonia-lyase, EC 4.3.1.7
   Ethanolamine -> Acetaldehyde + Ammonium  (cytosol)
   Genes: HMPREF9583_RS01120 or WP_002519663.1

19. glucosamine-1-phosphate N-acetyltransferase, EC 2.3.1.157
   Acetyl-CoA + D-Glucosamine 1-phosphate -> N-Acetyl-D-glucosamine 1-phosphate + Coenzyme A + proton  (cytosol)
   Genes: 765085.3.1570_5_4.peg or 765085.3.215_5_4.peg

20. glutamine synthetase (uaaAgld), EC 6.3.1.2
   ATP + Ammonium + Undecaprenyl-diphospho-N-acetylmuramoyl-(N-acetylglucosamine)-L-alanyl-D-glutamyl-L-lysyl-D-alanyl-D-alanine -> ADP + proton + hydrogenphosphate + Undecaprenyl-diphospho-N-acetylmuramoyl-(N-acetylglucosamine)-L-alanyl-D-glutaminyl-L-lysyl-D-alanyl-D-alanine  (cytosol)
   Genes: HMPREF9583_RS05575 or HMPREF9583_RS05540

21. isoheptadecanoyl-UDP-glucosyltransferase (monoglucosyl)
   1,2-Diisoheptadecanoyl-sn-glycerol + UDPglucose <-> proton + Monoglucosyl-1,2 diisoheptadecanoylglycerol + UDP  (cytosol)

22. isoheptadecanoyl-UDP-glucosyltransferase (diglucosyl)
   Monoglucosyl-1,2 diisoheptadecanoylglycerol + UDPglucose <-> Diglucosyl-1,2 diisoheptadecanoylglycerol + proton + UDP  (cytosol)

23. isoheptadecanoyl-lipoteichoic acid synthesis (n=24), linked, unsubstituted, EC 2.7.8.12
   24 CDPglycerol + Diglucosyl-1,2 diisoheptadecanoylglycerol <-> 24 CMP + 24 proton + Isoheptadecanoyllipoteichoic acid (n=24), linked, unsubstituted  (cytosol)

24. Isoheptadecanoyl-lipoteichoic acid synthesis n=24 linked glucose substituted
   Isoheptadecanoyllipoteichoic acid (n=24), linked, unsubstituted + 24 UDPglucose <-> 24 proton + Isoheptadecanoyllipoteichoic acid (n=24), linked, glucose substituted + 24 UDP  (cytosol)

25. Isoheptadecanoyl-lipoteichoic acid synthesis n=24 unlinked D-alanine substituted
   24 D-alanine + 24 ATP + Isoheptadecanoyllipoteichoic acid (n=24), linked, unsubstituted -> 24 AMP + 24 Water + Isoheptadecanoyllipoteichoic acid (n=24), linked, D-alanine substituted + 24 Diphosphate  (cytosol)

26. isoheptadecanoyl-lipoteichoic acid synthesis (n=24), linked, N-acetylglucosamine substituted, EC 2.7.8.-
   Isoheptadecanoyllipoteichoic acid (n=24), linked, unsubstituted + 24 UDP-N-acetyl-alpha-D-glucosamine(2-) <-> 24 proton + Isoheptadecanoyllipoteichoic acid (n=24), linked, N-acetyl-D-glucosamine + 24 UDP  (cytosol)
   Genes: HMPREF9583_RS02770

27. phosphoglucosamine mutase, EC 5.4.2.10
   D-Glucosamine 1-phosphate <-> D-Glucosamine 6-phosphate  (cytosol)
   Genes: 765085.3.1086_3.peg

28. Stearoyl-UDP-glucosyltransferase monoglucosyl
   1,2-Diacyl-sn-glycerol (dioctadecanoyl, n-C18:0) + UDPglucose -> proton + Monoglucosyl-1,2 distearoylglycerol + UDP  (cytosol)

29. Stearoyl-UDP-glucosyltransferase diglucosyl
   Monoglucosyl-1,2 distearoylglycerol + UDPglucose -> Diglucosyl-1,2 distearoylglycerol + proton + UDP  (cytosol)

30. stearoyl-lipoteichoic acid synthesis (n=24), linked, unsubstituted, EC 2.7.8.12
   24 CDPglycerol + Diglucosyl-1,2 distearoylglycerol <-> 24 CMP + 24 proton + Stearoyllipoteichoic acid (n=24), linked, unsubstituted  (cytosol)

31. Stearoyl-lipoteichoic acsd synthesis n=24 linked glucose substituted
   Stearoyllipoteichoic acid (n=24), linked, unsubstituted + 24 UDPglucose <-> 24 proton + Stearoyllipoteichoic acid (n=24), linked, glucose substituted + 24 UDP  (cytosol)

32. Stearoyl-lipoteichoic acid synthesis n=24 unlinked D-alanine substituted
   24 D-alanine + 24 ATP + Stearoyllipoteichoic acid (n=24), linked, unsubstituted -> 24 AMP + 24 Water + 24 Diphosphate + Stearoyllipoteichoic acid (n=24), linked, D-alanine substituted  (cytosol)

33. stearoyl-lipoteichoic acid synthesis (n=24), linked, N-acetylglucosamine substituted, EC 2.7.8.-
   Stearoyllipoteichoic acid (n=24), linked, unsubstituted + 24 UDP-N-acetyl-alpha-D-glucosamine(2-) <-> 24 proton + Stearoyllipoteichoic acid (n=24), linked, N-acetyl-D-glucosamine + 24 UDP  (cytosol)
   Genes: HMPREF9583_RS02770

34. anteisoheptadecanoyl-lipoteichoic acid synthesis (n=24), linked, unsubstituted, EC 2.7.8.12
   24 CDPglycerol + Diglucosyl-1,2 dianteisoheptadecanoylglycerol <-> Anteisoheptadecanoyllipoteichoic acid (n=24), linked, unsubstituted + 24 CMP + 24 proton  (cytosol)

35. Anteisoheptadecanoyl-lipoteichoic acid synthesis n=24 linked glucose substituted
   Anteisoheptadecanoyllipoteichoic acid (n=24), linked, unsubstituted + 24 UDPglucose <-> Anteisoheptadecanoyllipoteichoic acid (n=24), linked, glucose substituted + 24 proton + 24 UDP  (cytosol)

36. Anteisoheptadecanoyl-lipoteichoic acid synthesis n=24 unlinked D-alanine substituted
   Anteisoheptadecanoyllipoteichoic acid (n=24), linked, unsubstituted + 24 D-alanine + 24 ATP -> Anteisoheptadecanoyllipoteichoic acid (n=24), linked, D-alanine substituted + 24 AMP + 24 Water + 24 Diphosphate  (cytosol)

37. anteisoheptadecanoyl-lipoteichoic acid synthesis (n=24), linked, N-acetylglucosamine substituted, EC 2.7.8.-
   Anteisoheptadecanoyllipoteichoic acid (n=24), linked, unsubstituted + 24 UDP-N-acetyl-alpha-D-glucosamine(2-) <-> Anteisoheptadecanoyllipoteichoic acid (n=24), linked, N-acetyl-D-glucosamine + 24 proton + 24 UDP  (cytosol)
   Genes: HMPREF9583_RS02770

38. myristoyl-lipoteichoic acid synthesis (n=24), linked, N-acetylglucosamine substituted, EC 2.7.8.-
   Myristoyllipoteichoic acid (n=24), linked, unsubstituted + 24 UDP-N-acetyl-alpha-D-glucosamine(2-) <-> 24 proton + Myristoyllipoteichoic acid (n=24), linked, N-acetyl-D-glucosamine + 24 UDP  (cytosol)
   Genes: HMPREF9583_RS02770

39. palmitoyl-lipoteichoic acid synthesis (n=24), linked, N-acetylglucosamine substituted, EC 2.7.8.-
   Palmitoyllipoteichoic acid (n=24), linked, unsubstituted + 24 UDP-N-acetyl-alpha-D-glucosamine(2-) <-> 24 proton + Palmitoyllipoteichoic acid (n=24), linked, N-acetyl-D-glucosamine + 24 UDP  (cytosol)
   Genes: HMPREF9583_RS02770

40. anteisopentadecanoyl-lipoteichoic acid synthesis (n=24), linked, N-acetylglucosamine substituted, EC 2.7.8.-
   Anteisopentadecanoyllipoteichoic acid (n=24), linked, unsubstituted + 24 UDP-N-acetyl-alpha-D-glucosamine(2-) <-> Anteisopentadecanoyllipoteichoic acid (n=24), linked, N-acetyl-D-glucosamine + 24 proton + 24 UDP  (cytosol)
   Genes: HMPREF9583_RS02770

41. isotetradecanoyl-lipoteichoic acid synthesis (n=24), linked, N-acetylglucosamine substituted, EC 2.7.8.-
   Isotetradecanoyllipoteichoic acid (n=24), linked, unsubstituted + 24 UDP-N-acetyl-alpha-D-glucosamine(2-) <-> 24 proton + Isotetradecanoyllipoteichoic acid (n=24), linked, N-acetyl-D-glucosamine + 24 UDP  (cytosol)
   Genes: HMPREF9583_RS02770

42. isopentadecanoyl-lipoteichoic acid synthesis (n=24), linked, N-acetylglucosamine substituted, EC 2.7.8.-
   Isopentadecanoyllipoteichoic acid (n=24), linked, unsubstituted + 24 UDP-N-acetyl-alpha-D-glucosamine(2-) <-> 24 proton + Isopentadecanoyllipoteichoic acid (n=24), linked, N-acetyl-D-glucosamine + 24 UDP  (cytosol)
   Genes: HMPREF9583_RS02770

43. isohexadecanoyl-lipoteichoic acid synthesis (n=24), linked, N-acetylglucosamine substituted, EC 2.7.8.-
   Isohexadecanoyllipoteichoic acid (n=24), linked, unsubstituted + 24 UDP-N-acetyl-alpha-D-glucosamine(2-) <-> 24 proton + Isohexadecanoyllipoteichoic acid (n=24), linked, N-acetyl-D-glucosamine + 24 UDP  (cytosol)
   Genes: HMPREF9583_RS02770

44. UDP-N-acetylenolpyruvoylglucosamine reductase, EC 1.1.1.158
   proton + Nicotinamide adenine dinucleotide phosphate - reduced + UDP-N-acetyl-3-O-(1-carboxyvinyl)-D-glucosamine -> Nicotinamide adenine dinucleotide phosphate + UDP-N-acetylmuramate  (cytosol)
   Genes: HMPREF9583_RS07155 or WP_002520584.1

45. UDP-N-acetylmuramoyl-L-alanine synthetase, EC 6.3.2.8
   L-alanine + ATP + UDP-N-acetylmuramate -> ADP + proton + hydrogenphosphate + UDP-N-acetylmuramoyl-L-alanine  (cytosol)
   Genes: HMPREF9583_RS05105 or WP_002515672.1

46. UDP-N-acetylmuramoyl-L-alanyl-D-glutamate synthetase, EC 6.3.2.9
   ATP + D-Glutamate + UDP-N-acetylmuramoyl-L-alanine -> ADP + proton + hydrogenphosphate + UDP-N-acetylmuramoyl-L-alanyl-D-glutamate  (cytosol)
   Genes: HMPREF9583_RS05120

47. UDP-N-acetylmuramoyl-L-alanyl-D-glutamate:L-lysine ligase
   ATP + L-lysine + UDP-N-acetylmuramoyl-L-alanyl-D-glutamate <-> ADP + proton + hydrogenphosphate + UDP-N-acetylmuramoyl-L-alanyl-alpha-D-glutamyl-L-lysine  (cytosol)
   Genes: HMPREF9583_RS10380 or WP_002517401.1

48. UDP-N-acetylmuramoyl-L-alanyl-D-glutamyl-meso-2,6-diaminopimelate synthetase, EC 6.3.2.13
   meso-2,6-Diaminoheptanedioate + ATP + UDP-N-acetylmuramoyl-L-alanyl-D-glutamate -> ADP + proton + hydrogenphosphate + UDP-N-acetylmuramoyl-L-alanyl-D-gamma-glutamyl-meso-2,6-diaminopimelate  (cytosol)
   Genes: HMPREF9583_RS05135

49. UDP-N-acetylmuramoyl-L-alanyl-D-glutamyl-meso-2,6-diaminopimeloyl-D-alanyl-D-alanine synthetase, EC 6.3.2.15
   D-Alanyl-D-alanine + ATP + UDP-N-acetylmuramoyl-L-alanyl-D-gamma-glutamyl-meso-2,6-diaminopimelate -> ADP + proton + hydrogenphosphate + UDP-N-acetylmuramoyl-L-alanyl-D-glutamyl-meso-2,6-diaminopimeloyl-D-alanyl-D-alanine  (cytosol)

50. Undecaprenyl diphosphate synthase, EC 2.5.1.31
   Farnesyl diphosphate + 8 Isopentenyl diphosphate -> 8 Diphosphate + Undecaprenyl diphosphate  (cytosol)

51. URFGTT, EC 2.1.1.-
   2-Octaprenyl-6-methoxy-1,4-benzoquinone + S-Adenosyl-L-methionine -> 2-Octaprenyl-3-methyl-6-methoxy-1,4-benzoquinone + S-Adenosyl-L-homocysteine + proton  (cytosol)
   Genes: 765085.3.111_13.peg